A KEGG organism pathway
Organism: Medicago truncatula (barrel medic) (Eukaryotes > Plants > Eudicots > Pea family)
The steps and any description are KEGG's general ones. This genome's genes are matched to them by orthology.

Reactions:
* trans-Cinnamate => 4-Coumarate. trans-Cinnamate + [Reduced NADPH---hemoprotein reductase] + Oxygen <=> 4-Coumarate + [Oxidized NADPH---hemoprotein reductase] + H2O (R02253, EC 1.14.14.91). Catalysed by trans-cinnamate 4-monooxygenase: 11442075, 25485521.
* 6-Hydroxyhexanoic acid => Adipate semialdehyde. 6-Hydroxyhexanoic acid + NADP+ <=> Adipate semialdehyde + NADPH + H+ (R05231, EC 1.1.1.2). Catalysed by alcohol dehydrogenase (NADP+): 11407540, 11411585, 11419261, 11428103, 25498586, 25501526, 25501528.
* 1-Hydroxymethylnaphthalene => 1-Naphthaldehyde. 1-Hydroxymethylnaphthalene + NAD+ <=> 1-Naphthaldehyde + NADH + H+ (R06917, EC 1.1.1.1). Catalysed by S-(hydroxymethyl)glutathione dehydrogenase / alcohol dehydrogenase: 11425223, 11431241, 11432074, 11435196, 11435949, 11435950, 25479300, 25484194.
* (2-Naphthyl)methanol => 2-Naphthaldehyde. (2-Naphthyl)methanol + NAD+ <=> 2-Naphthaldehyde + NADH + H+ (R06927, EC 1.1.1.1). Catalysed by S-(hydroxymethyl)glutathione dehydrogenase / alcohol dehydrogenase: 11425223, 11431241, 11432074, 11435196, 11435949, 11435950, 25479300, 25484194.
* Cinnamoyl-CoA => p-Coumaroyl-CoA. Cinnamoyl-CoA + [Reduced NADPH---hemoprotein reductase] + Oxygen <=> p-Coumaroyl-CoA + [Oxidized NADPH---hemoprotein reductase] + H2O (R08815, EC 1.14.14.91). Catalysed by trans-cinnamate 4-monooxygenase: 11442075, 25485521.

This pathway is Degradation of aromatic compounds - Medicago truncatula (barrel medic).
KEGG pathway mtr01220
Class: Pathway map

Microorganisms are known to be capable of degrading diverse chemical substances including man-made chemicals in the environment that are mostly aromatic compounds. This diagram illustrates combination patterns of reaction modules for biodegradation of aromatic compounds, consisting of three main types of ring dihydroxylation modules, followed by meta- or ortho-cleavage modules, together with an optional preprocessing module for converting methyl group to carboxyl group on the aromatic ring.
